A KEGG organism pathway
Organism: Francisella tularensis subsp. tularensis NE061598 (Prokaryotes > Bacteria > other Gammaproteobacteria > Francisella) (part 2 of 2)
Derived from the reference map by orthology, which does not show that the pathway is active here.

Further reactions:
- Acetyl-CoA <=> Malonyl-CoA. ATP + Acetyl-CoA + HCO3- <=> ADP + Orthophosphate + Malonyl-CoA (R00742, EC 6.4.1.2). Catalysed by acetyl-CoA carboxylase, biotin carboxylase subunit: NE061598_02640; acetyl-CoA carboxylase carboxyl transferase subunit alpha: NE061598_08380; acetyl-CoA carboxylase carboxyl transferase subunit beta: NE061598_02005; acetyl-CoA carboxylase biotin carboxyl carrier protein: NE061598_02635.
- Propanoyl-CoA + Acetyl-CoA <=> 2-Methylacetoacetyl-CoA. Propanoyl-CoA + Acetyl-CoA <=> CoA + 2-Methylacetoacetyl-CoA (R00927, EC 2.3.1.16). Catalysed by acetyl-CoA acyltransferase: NE061598_08560.
- Malonyl-CoA <=> Dodecanoyl-[acyl-carrier protein]. Malonyl-CoA + Acetyl-CoA <=> Dodecanoyl-[acyl-carrier protein] (R11671). Catalysed by 3-oxoacyl-[acyl-carrier protein] reductase: NE061598_05490, NE061598_06615, NE061598_07625; enoyl-[acyl-carrier protein] reductase I: NE061598_04500; [acyl-carrier-protein] S-malonyltransferase: NE061598_07620.
- L-Aspartate <=> Oxaloacetate. L-Aspartate + 2-Oxoglutarate <=> Oxaloacetate + L-Glutamate (R00355, EC 2.6.1.1). Catalysed by aspartate aminotransferase: NE061598_05080, NE061598_06740.
- Oxaloacetate <=> Phosphoenolpyruvate. ATP + Oxaloacetate <=> ADP + Phosphoenolpyruvate + CO2 (R00341, EC 4.1.1.49). Catalysed by phosphoenolpyruvate carboxykinase (ATP): NE061598_02515.
- Pyruvate <=> Phosphoenolpyruvate. ATP + Pyruvate <=> ADP + Phosphoenolpyruvate (R00200, EC 2.7.1.40). Catalysed by pyruvate kinase: NE061598_07580.
- Pyruvate <=> Acetyl-CoA. Pyruvate + CoA + NAD+ <=> Acetyl-CoA + CO2 + NADH + H+ (R00209, EC 1.2.1.104). Catalysed by pyruvate dehydrogenase E1 component: aceE (NE061598_08300); dihydrolipoyl dehydrogenase: NE061598_08290; pyruvate dehydrogenase E2 component (dihydrolipoyllysine-residue acetyltransferase): aceF (NE061598_08295).
- Sinapyl alcohol <=> Syringyl lignin (R03919, EC 1.11.1.21). Catalysed by catalase-peroxidase: NE061598_04110.
- L-Tyrosine <=> 3-(4-Hydroxyphenyl)pyruvate. L-Tyrosine + 2-Oxoglutarate <=> 3-(4-Hydroxyphenyl)pyruvate + L-Glutamate (R00734, EC 2.6.1.1). Catalysed by aspartate aminotransferase: NE061598_05080, NE061598_06740.
- Coniferyl alcohol <=> Guaiacyl lignin (R02596, EC 1.11.1.21). Catalysed by catalase-peroxidase: NE061598_04110.
- 4-Coumaryl alcohol <=> p-Hydroxyphenyl lignin (R04007, EC 1.11.1.21). Catalysed by catalase-peroxidase: NE061598_04110.
- Dimethylallyl diphosphate <=> tRNA containing 6-isopentenyladenosine. Dimethylallyl diphosphate + tRNA adenine <=> Diphosphate + tRNA containing 6-isopentenyladenosine (R01122, EC 2.5.1.75). Catalysed by tRNA dimethylallyltransferase: NE061598_03590.
- Dimethylallyl diphosphate <=> 1-Hydroxy-2-methyl-2-butenyl 4-diphosphate. Dimethylallyl diphosphate + 2 Oxidized ferredoxin + H2O <=> 1-Hydroxy-2-methyl-2-butenyl 4-diphosphate + 2 Reduced ferredoxin + 2 H+ (R08210, EC 1.17.7.4). Catalysed by 4-hydroxy-3-methylbut-2-en-1-yl diphosphate reductase: NE061598_04775.
- 6-Amino-6-deoxyfutalosine <=> Dehypoxanthine futalosine. 6-Amino-6-deoxyfutalosine + H2O <=> Dehypoxanthine futalosine + Adenine (R10668, EC 3.2.2.30). Catalysed by adenosylhomocysteine/aminodeoxyfutalosine nucleosidase: NE061598_02215.
- Menaquinone <=> Menaquinol. Menaquinone + H+ + NADH <=> Menaquinol + NAD+ (R02964, EC 1.6.5.2). Catalysed by NAD(P)H dehydrogenase (quinone): NE061598_01215.
- Phylloquinol <=> Phylloquinone. Phylloquinone + NADH + H+ <=> Phylloquinol + NAD+ (R03816, EC 1.6.5.2). Catalysed by NAD(P)H dehydrogenase (quinone): NE061598_01215.
- L-Histidine <=> Histamine. L-Histidine <=> Histamine + CO2 (R01167, EC 4.1.1.22). Catalysed by histidine decarboxylase: NE061598_03805.
- 2-Oxoglutarate <=> Succinyl-CoA. 2-Oxoglutarate + CoA + NAD+ <=> Succinyl-CoA + CO2 + NADH + H+ (R08549, EC 1.2.1.105). Catalysed by 2-oxoglutarate dehydrogenase E1 component: kgd (NE061598_00415); dihydrolipoyl dehydrogenase: NE061598_08290; 2-oxoglutarate dehydrogenase E2 component (dihydrolipoamide succinyltransferase): NE061598_00420.
- Uroporphyrinogen I <=> Coproporphyrinogen I. Uroporphyrinogen I <=> Coproporphyrinogen I + 4 CO2 (R04972, EC 4.1.1.37). Catalysed by uroporphyrinogen decarboxylase: NE061598_00265.
- Heme <=> Heme O. Heme + H2O + trans,trans-Farnesyl diphosphate <=> Heme O + Diphosphate (R07411, EC 2.5.1.141). Catalysed by heme o synthase: NE061598_01610.
- 3-Phospho-D-glycerate <=> 3-Phospho-D-glyceroyl phosphate. ATP + 3-Phospho-D-glycerate <=> ADP + 3-Phospho-D-glyceroyl phosphate (R01512, EC 2.7.2.3). Catalysed by phosphoglycerate kinase: NE061598_07585.
- 3-Phospho-D-glycerate <=> 3-Phosphonooxypyruvate. 3-Phospho-D-glycerate + NAD+ <=> 3-Phosphonooxypyruvate + NADH + H+ (R01513, EC 1.1.1.95). Catalysed by D-3-phosphoglycerate dehydrogenase / 2-oxoglutarate reductase: NE061598_07120.
- L-Serine <=> Pyruvate. L-Serine <=> Pyruvate + Ammonia (R00220, EC 4.3.1.17). Catalysed by L-serine dehydratase: NE061598_03295.
- L-Serine <=> O-Phospho-L-serine. O-Phospho-L-serine + H2O <=> L-Serine + Orthophosphate (R00582, EC 3.1.3.3). Catalysed by phosphoserine phosphatase: NE061598_03240.
- O-Phospho-L-serine <=> 3-Phosphonooxypyruvate. O-Phospho-L-serine + 2-Oxoglutarate <=> 3-Phosphonooxypyruvate + L-Glutamate (R04173, EC 2.6.1.52). Catalysed by phosphoserine aminotransferase: NE061598_03175.
- 2-Oxo-5-methylthiopentanoic acid <=> Homomethionine. 2-Oxo-5-methylthiopentanoic acid + L-Amino acid <=> Homomethionine + 2-Oxo acid (R08622, EC 2.6.1.-). Catalysed by branched-chain amino acid aminotransferase: NE061598_01430.
- 2-Phospho-D-glycerate <=> Phosphoenolpyruvate. 2-Phospho-D-glycerate <=> Phosphoenolpyruvate + H2O (R00658, EC 4.2.1.11). Catalysed by enolase 1/2/3: NE061598_04045.
- 2-Phospho-D-glycerate <=> 3-Phospho-D-glycerate (R01518, EC 5.4.2.12). Catalysed by 2,3-bisphosphoglycerate-independent phosphoglycerate mutase: NE061598_09810.
- Ammonia <=> L-Glutamine. L-Glutamine + H2O <=> L-Glutamate + Ammonia (R00256, EC 3.5.1.2, 6.3.5.5). Catalysed by glutaminase: NE061598_01105; carbamoyl-phosphate synthase large subunit: carB; carbamoyl-phosphate synthase small subunit: NE061598_09365.
- L-Proline <=> (S)-1-Pyrroline-5-carboxylate. L-Proline + NAD+ <=> (S)-1-Pyrroline-5-carboxylate + NADH + H+ (R01248, EC 1.5.1.2). Catalysed by pyrroline-5-carboxylate reductase: NE061598_08750.
- L-Proline <=> (S)-1-Pyrroline-5-carboxylate. L-Proline + NADP+ <=> (S)-1-Pyrroline-5-carboxylate + NADPH + H+ (R01251, EC 1.5.1.2). Catalysed by pyrroline-5-carboxylate reductase: NE061598_08750.
- L-Proline <=> (S)-1-Pyrroline-5-carboxylate. L-Proline + Quinone <=> (S)-1-Pyrroline-5-carboxylate + Hydroquinone (R01253, EC 1.5.5.2). Catalysed by RHH-type transcriptional regulator, proline utilization regulon repressor / proline dehydrogenase / delta 1-pyrroline-5-carboxylate dehydrogenase: NE061598_06650.
- ATP + Glycerol <=> ADP + sn-Glycerol 3-phosphate (R00847, EC 2.7.1.30). Catalysed by glycerol kinase: NE061598_00740.
- CDP-diacylglycerol <=> Phosphatidylserine. CDP-diacylglycerol + L-Serine <=> CMP + Phosphatidylserine (R01800, EC 2.7.8.8). Catalysed by CDP-diacylglycerol---serine O-phosphatidyltransferase: NE061598_04785.
- Phosphatidylserine <=> Phosphatidylethanolamine. Phosphatidylserine <=> Phosphatidylethanolamine + CO2 (R02055, EC 4.1.1.65). Catalysed by phosphatidylserine decarboxylase: NE061598_02150.
- Phosphatidate <=> CDP-diacylglycerol. CTP + Phosphatidate <=> Diphosphate + CDP-diacylglycerol (R01799, EC 2.7.7.41). Catalysed by phosphatidate cytidylyltransferase: NE061598_01780.
- CDP-diacylglycerol <=> Phosphatidylcholine. CDP-diacylglycerol + Choline <=> CMP + Phosphatidylcholine (R05794, EC 2.7.8.24). Catalysed by phosphatidylcholine synthase: NE061598_08770.
- Phosphatidate <=> 1-Acyl-sn-glycerol 3-phosphate. Phosphatidate + CoA <=> 1-Acyl-sn-glycerol 3-phosphate + Acyl-CoA (R02241, EC 2.3.1.51). Catalysed by 1-acyl-sn-glycerol-3-phosphate acyltransferase: NE061598_10265, NE061598_10270.
- Phosphatidylcholine <=> 1,2-Diacyl-sn-glycerol. Phosphatidylcholine + H2O <=> 1,2-Diacyl-sn-glycerol + Choline phosphate (R01312, EC 3.1.4.3). Catalysed by phospholipase C: NE061598_01265.
- Phosphatidylethanolamine <=> 1,2-Diacyl-sn-glycerol. Phosphatidylethanolamine + H2O <=> 1,2-Diacyl-sn-glycerol + Ethanolamine phosphate (R02052, EC 3.1.4.3). Catalysed by phospholipase C: NE061598_01265.
- ADP <=> ATP. ATP + NDP <=> ADP + Nucleoside triphosphate (R00331, EC 2.7.4.6). Catalysed by nucleoside-diphosphate kinase: NE061598_02000.
- S-Adenosylmethioninamine + Putrescine <=> Spermidine. S-Adenosylmethioninamine + Putrescine <=> 5'-Methylthioadenosine + Spermidine (R01920, EC 2.5.1.16). Catalysed by spermidine synthase: NE061598_02405.
- sn-Glycerol 3-phosphate <=> Glycerone phosphate. sn-Glycerol 3-phosphate + NAD+ <=> Glycerone phosphate + NADH + H+ (R00842, EC 1.1.1.94). Catalysed by glycerol-3-phosphate dehydrogenase (NAD(P)+): NE061598_05005.
- sn-Glycerol 3-phosphate <=> Glycerone phosphate. sn-Glycerol 3-phosphate + NADP+ <=> Glycerone phosphate + NADPH + H+ (R00844, EC 1.1.1.94). Catalysed by glycerol-3-phosphate dehydrogenase (NAD(P)+): NE061598_05005.
- sn-Glycerol 3-phosphate <=> Glycerone phosphate. sn-Glycerol 3-phosphate + FAD <=> Glycerone phosphate + FADH2 (R00848, EC 1.1.5.3). Catalysed by glycerol-3-phosphate dehydrogenase: NE061598_00755.
- sn-Glycerol 3-phosphate <=> 1-Acyl-sn-glycerol 3-phosphate. Acyl phosphate + sn-Glycerol 3-phosphate <=> 1-Acyl-sn-glycerol 3-phosphate + Orthophosphate (R12241, EC 2.3.1.275). Catalysed by acyl phosphate:glycerol-3-phosphate acyltransferase: NE061598_06480.
- D-Ribulose 5-phosphate <=> D-Xylulose 5-phosphate (R01529, EC 5.1.3.1). Catalysed by ribulose-phosphate 3-epimerase: NE061598_04535.
- 2-Polyprenyl-6-methoxyphenol <=> 2-Polyprenyl-6-methoxy-1,4-benzoquinone. 2-Polyprenyl-6-methoxyphenol + Oxygen <=> 2-Polyprenyl-6-methoxy-1,4-benzoquinone + H2O (R08773, EC 1.14.13.-). Catalysed by 2-octaprenyl-6-methoxyphenol hydroxylase: NE061598_07055.
- 2-Polyprenyl-6-methoxy-1,4-benzoquinone <=> 2-Polyprenyl-3-methyl-6-methoxy-1,4-benzoquinone. 2-Polyprenyl-6-methoxy-1,4-benzoquinone + S-Adenosyl-L-methionine <=> 2-Polyprenyl-3-methyl-6-methoxy-1,4-benzoquinone + S-Adenosyl-L-homocysteine (R08774). Catalysed by demethylmenaquinone methyltransferase / 2-methoxy-6-polyprenyl-1,4-benzoquinol methylase: NE061598_09640.
- 2-Polyprenyl-3-methyl-6-methoxy-1,4-benzoquinone <=> 2-Polyprenyl-3-methyl-5-hydroxy-6-methoxy-1,4-benzoquinone. 2-Polyprenyl-3-methyl-6-methoxy-1,4-benzoquinone + Reduced acceptor + Oxygen <=> 2-Polyprenyl-3-methyl-5-hydroxy-6-methoxy-1,4-benzoquinone + Acceptor + H2O (R08775, EC 1.14.13.-). Catalysed by 3-demethoxyubiquinol 3-hydroxylase: NE061598_03040.
- D-Fructose 1,6-bisphosphate <=> Glycerone phosphate + D-Glyceraldehyde 3-phosphate (R01068, EC 4.1.2.13). Catalysed by fructose-bisphosphate aldolase, class II: NE061598_07575.
- D-Glyceraldehyde 3-phosphate <=> Glycerone phosphate (R01015, EC 5.3.1.1). Catalysed by triosephosphate isomerase (TIM): NE061598_00435.
- D-Glyceraldehyde 3-phosphate <=> 3-Phospho-D-glyceroyl phosphate. D-Glyceraldehyde 3-phosphate + Orthophosphate + NAD+ <=> 3-Phospho-D-glyceroyl phosphate + NADH + H+ (R01061, EC 1.2.1.12). Catalysed by glyceraldehyde 3-phosphate dehydrogenase (phosphorylating): NE061598_07590.
- D-Glyceraldehyde 3-phosphate + D-Fructose 6-phosphate <=> D-Erythrose 4-phosphate + D-Xylulose 5-phosphate. D-Fructose 6-phosphate + D-Glyceraldehyde 3-phosphate <=> D-Erythrose 4-phosphate + D-Xylulose 5-phosphate (R01067, EC 2.2.1.1). Catalysed by transketolase: NE061598_07595.
- D-Glyceraldehyde 3-phosphate + Sedoheptulose 7-phosphate <=> D-Xylulose 5-phosphate + D-Ribose 5-phosphate. Sedoheptulose 7-phosphate + D-Glyceraldehyde 3-phosphate <=> D-Ribose 5-phosphate + D-Xylulose 5-phosphate (R01641, EC 2.2.1.1). Catalysed by transketolase: NE061598_07595.
- D-Ribose 5-phosphate <=> 5-Phospho-alpha-D-ribose 1-diphosphate. ATP + D-Ribose 5-phosphate <=> AMP + 5-Phospho-alpha-D-ribose 1-diphosphate (R01049, EC 2.7.6.1). Catalysed by ribose-phosphate pyrophosphokinase: NE061598_03855.
- D-Fructose 6-phosphate <=> D-Fructose 1,6-bisphosphate. D-Fructose 1,6-bisphosphate + H2O <=> D-Fructose 6-phosphate + Orthophosphate (R00762, EC 3.1.3.11). Catalysed by fructose-1,6-bisphosphatase II: glpX (NE061598_09175).
- 2-Oxoadipate <=> Glutaryl-CoA. 2-Oxoadipate + CoA + NAD+ <=> Glutaryl-CoA + CO2 + NADH + H+ (R01933, EC 1.2.1.-). Catalysed by dihydrolipoyl dehydrogenase: NE061598_08290; 2-oxoglutarate dehydrogenase E2 component (dihydrolipoamide succinyltransferase): NE061598_00420.
- Indole <=> L-Tryptophan. L-Serine + Indole <=> L-Tryptophan + H2O (R00674, EC 4.2.1.20). Catalysed by tryptophan synthase alpha chain: trpA; tryptophan synthase beta chain: NE061598_10330.
- S-Adenosyl-L-methionine <=> S-Adenosylmethioninamine. S-Adenosyl-L-methionine + H+ <=> S-Adenosylmethioninamine + CO2 (R00178, EC 4.1.1.50). Catalysed by S-adenosylmethionine decarboxylase: NE061598_02400.
- L-Arginine <=> Agmatine. L-Arginine <=> Agmatine + CO2 (R00566, EC 4.1.1.19). Catalysed by arginine decarboxylase: NE061598_02410.
- Agmatine <=> N-Carbamoylputrescine. Agmatine + H2O <=> N-Carbamoylputrescine + Ammonia (R01416, EC 3.5.3.12). Catalysed by agmatine deiminase: NE061598_02420.
- Isocitrate <=> Oxalosuccinate. Isocitrate + NADP+ <=> Oxalosuccinate + NADPH + H+ (R01899, EC 1.1.1.42). Catalysed by isocitrate dehydrogenase: NE061598_08535.
- Oxalosuccinate <=> 2-Oxoglutarate. Oxalosuccinate <=> 2-Oxoglutarate + CO2 (R00268, EC 1.1.1.42). Catalysed by isocitrate dehydrogenase: NE061598_08535.
- (S)-Malate <=> Fumarate. (S)-Malate <=> Fumarate + H2O (R01082, EC 4.2.1.2). Catalysed by fumarate hydratase, class I: NE061598_08985; fumarate hydratase, class II: fumC (NE061598_01720).
- D-Glucose 1-phosphate <=> alpha-D-Glucose 6-phosphate (R00959, EC 5.4.2.2). Catalysed by phosphoglucomutase: NE061598_02305.
- alpha-D-Glucose 6-phosphate <=> beta-D-Glucose 6-phosphate (R02739, EC 5.3.1.9). Catalysed by glucose-6-phosphate isomerase: NE061598_09740.
- alpha-D-Glucose 6-phosphate <=> beta-D-Fructose 6-phosphate (R02740, EC 5.3.1.9). Catalysed by glucose-6-phosphate isomerase: NE061598_09740.
- alpha-D-Glucose 6-phosphate <=> D-Fructose 6-phosphate (R13199, EC 5.3.1.9). Catalysed by glucose-6-phosphate isomerase: NE061598_09740.
- D-Glucose 1-phosphate <=> D-Glucose 6-phosphate (R08639, EC 5.4.2.2). Catalysed by phosphoglucomutase: NE061598_02305.
- D-Glucose 6-phosphate <=> D-Glucose. ATP + D-Glucose <=> ADP + D-Glucose 6-phosphate (R00299, EC 2.7.1.2). Catalysed by glucokinase: NE061598_09635; glucokinase: NE061598_05340.
- D-Glucose 6-phosphate <=> D-Fructose 6-phosphate (R00771, EC 5.3.1.9). Catalysed by glucose-6-phosphate isomerase: NE061598_09740.
- 1D-myo-Inositol 3-phosphate <=> myo-Inositol. 1D-myo-Inositol 3-phosphate + H2O <=> myo-Inositol + Orthophosphate (R01187, EC 3.1.3.25). Catalysed by myo-inositol-1(or 4)-monophosphatase: NE061598_07670.
- Starch <=> D-Glucose 1-phosphate. Starch + Orthophosphate <=> Amylose + D-Glucose 1-phosphate (R02111, EC 2.4.1.1). Catalysed by glycogen phosphorylase: NE061598_02320; 4-alpha-glucanotransferase: NE061598_02325; pullulanase: NE061598_02295.
- Succinate <=> Succinyl-CoA. ATP + Succinate + CoA <=> ADP + Orthophosphate + Succinyl-CoA (R00405, EC 6.2.1.5). Catalysed by succinyl-CoA synthetase alpha subunit: NE061598_02820; succinyl-CoA synthetase beta subunit: sucC (NE061598_02825).
- Succinate <=> Fumarate. Quinone + Succinate <=> Hydroquinone + Fumarate (R02164, EC 1.3.5.1). Catalysed by succinate dehydrogenase flavoprotein subunit: NE061598_00405; succinate dehydrogenase iron-sulfur subunit: sdhB (NE061598_00410); succinate dehydrogenase cytochrome b subunit: NE061598_00395; succinate dehydrogenase membrane anchor subunit: NE061598_00400.
- Penicillin <=> Penicilloic acid. Penicillin + H2O <=> Penicilloic acid (R06363, EC 3.5.2.6). Catalysed by beta-lactamase class A: NE061598_03495, NE061598_03890.
- Fe-coproporphyrin III <=> Coproporphyrin III. Fe-coproporphyrin III + 2 H+ <=> Coproporphyrin III + Fe2+ (R11329, EC 4.99.1.9). Catalysed by protoporphyrin/coproporphyrin ferrochelatase: NE061598_06560.
- Aminofructose 6-phosphate <=> Iminoerythrose 4-phosphate. Aminofructose 6-phosphate + D-Ribose 5-phosphate <=> Iminoerythrose 4-phosphate + Sedoheptulose 7-phosphate (R06590, EC 2.2.1.1). Catalysed by transketolase: NE061598_07595.
- AMP <=> ADP. ATP + AMP <=> 2 ADP (R00127, EC 2.7.4.3). Catalysed by adenylate kinase: NE061598_06705.
- IMP <=> 1-(5'-Phosphoribosyl)-5-formamido-4-imidazolecarboxamide. IMP + H2O <=> 1-(5'-Phosphoribosyl)-5-formamido-4-imidazolecarboxamide (R01127, EC 3.5.4.10). Catalysed by phosphoribosylaminoimidazolecarboxamide formyltransferase / IMP cyclohydrolase: NE061598_01160.
- IMP <=> Xanthosine 5'-phosphate. IMP + NAD+ + H2O <=> Xanthosine 5'-phosphate + NADH + H+ (R01130, EC 1.1.1.205). Catalysed by IMP dehydrogenase: NE061598_09750.
- Xanthosine 5'-phosphate <=> Xanthine. Xanthosine 5'-phosphate + Diphosphate <=> Xanthine + 5-Phospho-alpha-D-ribose 1-diphosphate (R02142, EC 2.4.2.8). Catalysed by hypoxanthine phosphoribosyltransferase: NE061598_01170.
- Xanthosine <=> Xanthine. Xanthosine + Orthophosphate <=> Xanthine + alpha-D-Ribose 1-phosphate (R02297, EC 2.4.2.1). Catalysed by purine-nucleoside phosphorylase: NE061598_04400.
- L-Asparagine <=> L-Aspartate. L-Asparagine + H2O <=> L-Aspartate + Ammonia (R00485, EC 3.5.1.1). Catalysed by L-asparaginase: NE061598_02590, NE061598_02770, NE061598_03375; L-asparaginase / beta-aspartyl-peptidase: NE061598_04605.
- Sulfate <=> Adenylyl sulfate. ATP + Sulfate <=> Diphosphate + Adenylyl sulfate (R00529, EC 2.7.7.4). Catalysed by sulfate adenylyltransferase subunit 1: NE061598_06015.
- L-Asparagine <=> L-Aspartate. ATP + L-Aspartate + L-Glutamine + H2O <=> AMP + Diphosphate + L-Asparagine + L-Glutamate (R00578, EC 6.3.5.4). Catalysed by asparagine synthase (glutamine-hydrolysing): NE061598_08135.
- 5-Phosphoribosylamine <=> 5-Phospho-alpha-D-ribose 1-diphosphate. 5-Phosphoribosylamine + Diphosphate + L-Glutamate <=> L-Glutamine + 5-Phospho-alpha-D-ribose 1-diphosphate + H2O (R01072, EC 2.4.2.14). Catalysed by amidophosphoribosyltransferase: NE061598_10015.
- L-Leucine <=> 4-Methyl-2-oxopentanoate. L-Leucine + 2-Oxoglutarate <=> 4-Methyl-2-oxopentanoate + L-Glutamate (R01090, EC 2.6.1.42). Catalysed by branched-chain amino acid aminotransferase: NE061598_01430.
- beta-D-Glucose <=> beta-D-Glucose 6-phosphate. ATP + beta-D-Glucose <=> ADP + beta-D-Glucose 6-phosphate (R01600, EC 2.7.1.2). Catalysed by glucokinase: NE061598_09635; glucokinase: NE061598_05340.
- alpha-D-Glucose <=> alpha-D-Glucose 6-phosphate. ATP + alpha-D-Glucose <=> ADP + alpha-D-Glucose 6-phosphate (R01786, EC 2.7.1.2). Catalysed by glucokinase: NE061598_09635; glucokinase: NE061598_05340.
- 5-Phosphoribosylamine <=> 5'-Phosphoribosylglycinamide. ATP + 5-Phosphoribosylamine + Glycine <=> ADP + Orthophosphate + 5'-Phosphoribosylglycinamide (R04144, EC 6.3.4.13). Catalysed by fusion protein PurCD: NE061598_05135.
- 5'-Phosphoribosylglycinamide <=> 5'-Phosphoribosyl-N-formylglycinamide. 10-Formyltetrahydrofolate + 5'-Phosphoribosylglycinamide <=> Tetrahydrofolate + 5'-Phosphoribosyl-N-formylglycinamide (R04325, EC 2.1.2.2). Catalysed by phosphoribosylglycinamide formyltransferase 1: NE061598_05140.
- 5'-Phosphoribosyl-N-formylglycinamide <=> 2-(Formamido)-N1-(5'-phosphoribosyl)acetamidine. ATP + 5'-Phosphoribosyl-N-formylglycinamide + L-Glutamine + H2O <=> ADP + Orthophosphate + 2-(Formamido)-N1-(5'-phosphoribosyl)acetamidine + L-Glutamate (R04463, EC 6.3.5.3). Catalysed by phosphoribosylformylglycinamidine synthase: NE061598_10010.
- 2-(Formamido)-N1-(5'-phosphoribosyl)acetamidine <=> Aminoimidazole ribotide. ATP + 2-(Formamido)-N1-(5'-phosphoribosyl)acetamidine <=> ADP + Orthophosphate + Aminoimidazole ribotide (R04208, EC 6.3.3.1). Catalysed by phosphoribosylformylglycinamidine cyclo-ligase: NE061598_05130.
- Aminoimidazole ribotide <=> 5-Carboxyamino-1-(5-phospho-D-ribosyl)imidazole. ATP + Aminoimidazole ribotide + HCO3- <=> ADP + Orthophosphate + 5-Carboxyamino-1-(5-phospho-D-ribosyl)imidazole (R07404, EC 6.3.4.18). Catalysed by 5-(carboxyamino)imidazole ribonucleotide synthase: NE061598_05150.
- 5-Carboxyamino-1-(5-phospho-D-ribosyl)imidazole <=> 1-(5-Phospho-D-ribosyl)-5-amino-4-imidazolecarboxylate (R07405, EC 5.4.99.18). Catalysed by 5-(carboxyamino)imidazole ribonucleotide mutase: NE061598_05145.
- 1-(5-Phospho-D-ribosyl)-5-amino-4-imidazolecarboxylate <=> 1-(5'-Phosphoribosyl)-5-amino-4-(N-succinocarboxamide)-imidazole. ATP + 1-(5-Phospho-D-ribosyl)-5-amino-4-imidazolecarboxylate + L-Aspartate <=> ADP + Orthophosphate + 1-(5'-Phosphoribosyl)-5-amino-4-(N-succinocarboxamide)-imidazole (R04591, EC 6.3.2.6). Catalysed by fusion protein PurCD: NE061598_05135.
- 1-(5'-Phosphoribosyl)-5-amino-4-(N-succinocarboxamide)-imidazole <=> 1-(5'-Phosphoribosyl)-5-amino-4-imidazolecarboxamide. 1-(5'-Phosphoribosyl)-5-amino-4-(N-succinocarboxamide)-imidazole <=> Fumarate + 1-(5'-Phosphoribosyl)-5-amino-4-imidazolecarboxamide (R04559, EC 4.3.2.2). Catalysed by adenylosuccinate lyase: NE061598_00095.
- 1-(5'-Phosphoribosyl)-5-amino-4-imidazolecarboxamide <=> 1-(5'-Phosphoribosyl)-5-formamido-4-imidazolecarboxamide. 10-Formyltetrahydrofolate + 1-(5'-Phosphoribosyl)-5-amino-4-imidazolecarboxamide <=> Tetrahydrofolate + 1-(5'-Phosphoribosyl)-5-formamido-4-imidazolecarboxamide (R04560, EC 2.1.2.3). Catalysed by phosphoribosylaminoimidazolecarboxamide formyltransferase / IMP cyclohydrolase: NE061598_01160.
- 5'-Phosphoribosylglycinamide <=> 5'-Phosphoribosyl-N-formylglycinamide. Formate + ATP + 5'-Phosphoribosylglycinamide <=> ADP + Orthophosphate + 5'-Phosphoribosyl-N-formylglycinamide (R06974, EC 6.3.1.21). Catalysed by phosphoribosylglycinamide formyltransferase 2: purT (NE061598_10290).
- 2-Octaprenyl-6-methoxy-1,4-benzoquinone <=> 2-Octaprenyl-3-methyl-6-methoxy-1,4-benzoquinone. 2-Octaprenyl-6-methoxy-1,4-benzoquinone + S-Adenosyl-L-methionine <=> 2-Octaprenyl-3-methyl-6-methoxy-1,4-benzoquinone + S-Adenosyl-L-homocysteine (R04990). Catalysed by demethylmenaquinone methyltransferase / 2-methoxy-6-polyprenyl-1,4-benzoquinol methylase: NE061598_09640.
- 2-Octaprenyl-3-methyl-5-hydroxy-6-methoxy-1,4-benzoquinone <=> Ubiquinone-8. 2-Octaprenyl-3-methyl-5-hydroxy-6-methoxy-1,4-benzoquinone + S-Adenosyl-L-methionine <=> Ubiquinone-8 + S-Adenosyl-L-homocysteine (R05614, EC 2.1.1.64). Catalysed by 2-polyprenyl-6-hydroxyphenyl methylase / 3-demethylubiquinone-9 3-methyltransferase: NE061598_08920.
- UDP-glucose <=> D-Glucose 1-phosphate. UTP + D-Glucose 1-phosphate <=> Diphosphate + UDP-glucose (R00289, EC 2.7.7.9). Catalysed by UTP--glucose-1-phosphate uridylyltransferase: NE061598_04345.
- D-Fructose <=> D-Fructose 6-phosphate. ATP + D-Fructose <=> ADP + D-Fructose 6-phosphate (R00760, EC 2.7.1.4). Catalysed by fructokinase: NE061598_09820.
- Sucrose <=> D-Fructose. Sucrose + H2O <=> D-Fructose + D-Glucose (R00801, EC 3.2.1.26). Catalysed by beta-fructofuranosidase: NE061598_09255.
- Enzyme N6-(dihydrolipoyl)lysine + NAD+ <=> Enzyme N6-(lipoyl)lysine + NADH + H+ (R07618, EC 1.8.1.4). Catalysed by dihydrolipoyl dehydrogenase: NE061598_08290.

Other genes on the map:
- NE061598_01425: pyruvate phosphate dikinase [K01006; EC 2.7.9.1]
- NE061598_07610: fatty acid/phospholipid synthesis protein [K03621; EC 2.3.1.274]
- NE061598_02425: carbon-nitrogen hydrolase family protein [K12251; EC 3.5.1.53]
- NE061598_00165: hypothetical protein [K28702; EC 6.3.2.-]
- NE061598_00155: diaminopimelate decarboxylase [K28703; EC 4.1.1.-]

The pathway described above: Biosynthesis of secondary metabolites - Francisella tularensis subsp. tularensis NE061598
KEGG pathway ftr01110

Modules complete in this genome:
- Shikimate pathway, phosphoenolpyruvate + erythrose-4P => chorismate (M00022)
- Tryptophan biosynthesis, chorismate => tryptophan (M00023)
- Rhizoferrin biosynthesis, ornithine + citrate => rhizoferrin (M01057)

Related pathways:
- Glycolysis / Gluconeogenesis; Citrate cycle (TCA cycle); Pentose phosphate pathway; Ubiquinone and other terpenoid-quinone biosynthesis; Arginine biosynthesis; Purine metabolism; Alanine, aspartate and glutamate metabolism; Glycine, serine and threonine metabolism; Monobactam biosynthesis; Cysteine and methionine metabolism; Valine, leucine and isoleucine degradation; Valine, leucine and isoleucine biosynthesis; Lysine biosynthesis; Tryptophan metabolism; Phenylalanine, tyrosine and tryptophan biosynthesis; Cyanoamino acid metabolism; Starch and sucrose metabolism; Streptomycin biosynthesis; Polyketide sugar unit biosynthesis; Acarbose and validamycin biosynthesis; Glycerophospholipid metabolism; alpha-Linolenic acid metabolism; Glyoxylate and dicarboxylate metabolism; Butanoate metabolism; Riboflavin metabolism; Pantothenate and CoA biosynthesis; Porphyrin metabolism; Terpenoid backbone biosynthesis; Biosynthesis of various plant secondary metabolites
